A KEGG organism pathway
Organism: Dehalococcoides mccartyi CG5 (Prokaryotes > Bacteria > Chloroflexota > Dehalococcoides)
Derived from the reference map by orthology, which does not show that the pathway is active here.

Genes
* X794_04030: endonuclease III [K10773; EC 3.2.2.-, 4.2.99.18]
* X794_05930: formamidopyrimidine-DNA glycosylase [K10563; EC 3.2.2.23, 4.2.99.18]
* X794_01610: uracil-DNA glycosylase [K21929; EC 3.2.2.27]
* X794_01390: hypothetical protein [K01151; EC 3.1.21.2]
* X794_05940: DNA-directed DNA polymerase I [K02335; EC 2.7.7.7]
* X794_04180: recombination protein RecJ [K07462; EC 3.1.-.-]
* X794_02390: DNA ligase [K01972; EC 6.5.1.2]

Name of this pathway: Base excision repair - Dehalococcoides mccartyi CG5
KEGG pathway dmz03410
Class: Genetic Information Processing > Replication and repair
